pyruvate fermentation to (R)-acetoin II in Stanieria cyanosphaera
Subsystem of Stanieria-Cyanosphaera (paromita98/RECONSTRUCTION-OF-GENOME-SCALE-METABOLIC-MODEL), a genome-scale metabolic model of Stanieria cyanosphaera. It holds 7 reactions and 2 genes.

1. pyruvate:pyruvate acetaldehydetransferase (decarboxylating), EC 2.2.1.6, 4.1.3.18
   H+ + 2 Pyruvate => CO2 + ALCTT  (cytosol)
   Genes: NC_019748_1_4818398_4820080 or NC_019748_1_751709_750123

2. 2-Acetolactate pyruvate-lyase (carboxylating), EC 2.2.1.6, 4.1.3.18
   ALCTT + TPP <=> Pyruvate + 2-Hydroxyethyl-ThPP  (cytosol)
   Genes: NC_019748_1_4818398_4820080 or NC_019748_1_751709_750123

3. pyruvate:thiamin diphosphate acetaldehydetransferase (decarboxylating), EC 2.2.1.6, 4.1.3.18
   H+ + Pyruvate + TPP => CO2 + 2-Hydroxyethyl-ThPP  (cytosol)
   Genes: NC_019748_1_4818398_4820080 or NC_019748_1_751709_750123

4. (S)-2-Aceto-2-hydroxybutanoate pyruvate-lyase (carboxylating), EC 2.2.1.6, 4.1.3.18
   2-Hydroxyethyl-ThPP + 2-Oxobutyrate <=> TPP + 2-Aceto-2-hydroxybutanoate  (cytosol)
   Genes: NC_019748_1_4818398_4820080 or NC_019748_1_751709_750123

5. (S)-2-Acetolactate pyruvate-lyase (carboxylating), EC 2.2.1.6, 4.1.3.18
   TPP + (2S)-2-hydroxy-2-methyl-3-oxobutanoate <=> Pyruvate + 2-Hydroxyethyl-ThPP  (cytosol)
   Genes: NC_019748_1_4818398_4820080 or NC_019748_1_751709_750123

6. pyruvate:2-oxobutanoate acetaldehydetransferase (decarboxylating), EC 2.2.1.6, 4.1.3.18
   H+ + Pyruvate + 2-Oxobutyrate => CO2 + 2-Aceto-2-hydroxybutanoate  (cytosol)
   Genes: NC_019748_1_4818398_4820080 or NC_019748_1_751709_750123

7. pyruvate:pyruvate acetaldehydetransferase (decarboxylating), EC 2.2.1.6, 4.1.3.18
   H+ + 2 Pyruvate => CO2 + (2S)-2-hydroxy-2-methyl-3-oxobutanoate  (cytosol)
   Genes: NC_019748_1_4818398_4820080 or NC_019748_1_751709_750123